Gut microbiome atlas model msp_0713: Riboflavin metabolism
Organism: [Clostridium] citroniae (metagenomic species pangenome msp_0713)
7 reactions.
The model file names no subsystems; reactions are grouped by the subsystem or pathway that their identifiers have in BiGG, VMH, KEGG or MetaCyc, so a group may be only a fragment of its pathway.

1. GTP 7,8-8,9-dihydrolase (pyrophosphate-forming) (rxn00300), EC 3.5.4.25
   3 H2O + GTP -> PPi + Formate + H+ + 2,5-Diamino-6-(5'-phosphoribosylamino)-4-pyrimidineone  (cytosol)

2. 2,5-Diamino-6-hydroxy-4-(5-phosphoribosylamino)-pyrimidine (rxn02475), EC 3.5.4.26
   H2O + H+ + 2,5-Diamino-6-(5'-phosphoribosylamino)-4-pyrimidineone -> NH3 + 5-Amino-6--5-phosphoribosylaminouracil  (cytosol)

3. 5-amino-6-(5-phosphoribitylamino)uracil:NADP+ 1'-oxidoreductase (rxn02474), EC 1.1.1.193
   NADPH + H+ + 5-Amino-6--5-phosphoribosylaminouracil -> NADP + 5-Amino-6--5-phosphoribitylaminouracil  (cytosol)

4. pyrimidine phosphatase (rxn05039), EC 3.1.3.-
   H2O + 5-Amino-6--5-phosphoribitylaminouracil -> Phosphate + H+ + 4--1-D-Ribitylamino-5-aminouracil  (cytosol)

5. ATP:riboflavin 5'-phosphotransferase (rxn00392), EC 2.7.1.26
   ATP + Riboflavin -> ADP + FMN  (cytosol)

6. ATP:FMN adenylyltransferase (rxn00122), EC 2.7.7.2
   ATP + FMN -> PPi + FAD  (cytosol)

7. 3,4-Dihydroxy-2-butanone 4-phosphate synthase (rxn05040), EC 4.1.99.12
   D-Ribulose5-phosphate -> Formate + H+ + 3-4-dihydroxy-2-butanone4-phosphate  (cytosol)